One subsystem of THZPSN3 (BioSystemsUM/BioISO), a genome-scale metabolic model of Escherichia coli str. K-12 substr. MG1655: 9 reactions and 8 genes.

1. Aminoacetone:oxygen oxidoreductase(deaminating)(flavin-containing), EC 1.4.3.21, 1.4.3.4, 1.4.3.6
   Aminoacetone + H2O + O2 → Hydrogen peroxide + Methylglyoxal + Ammonium  (cytoplasm)

2. aldose reductase (methylglyoxal), EC 1.1.1, 1.1.1.-
   H+ + Methylglyoxal + NADPH → Acetol + NADP+  (cytoplasm)
   Genes: dkgA or dkgB or yeaE or gpr

3. glyoxalase III, EC 4.2.1.130
   H2O + Methylglyoxal → H+ + D-Lactate  (cytoplasm)

4. D-Lactaldehyde:NAD+ 1-oxidoreductase, EC 1.1.1.21
   H+ + Methylglyoxal + NADH → D-Lactaldehyde + NAD+  (cytoplasm)
   Genes: gldA

5. lacaldehyde reductase (R-propane-1,2-diol forming), EC 1.1.1.77
   H+ + D-Lactaldehyde + NADH ⇌ (R)-Propane-1,2-diol + NAD+  (cytoplasm)

6. L-Lactaldehyde:NADP+ 1-oxidoreductase, EC 1.1.1.21
   H+ + Methylglyoxal + NADPH → L-Lactaldehyde + NADP+  (cytoplasm)

7. lactoylglutathione lyase, EC 4.4.1.5
   Reduced glutathione + Methylglyoxal → (R)-S-Lactoylglutathione  (cytoplasm)
   Genes: gloA

8. hydroxyacylglutathione hydrolase, EC 3.1.2.6
   H2O + (R)-S-Lactoylglutathione → Reduced glutathione + H+ + D-Lactate  (cytoplasm)
   Genes: gloB

9. methylglyoxal synthase, EC 4.2.3.3
   Dihydroxyacetone phosphate → Methylglyoxal + Phosphate  (cytoplasm)
   Genes: mgsA

Subsystem: Methylglyoxal Metabolism